One subsystem of Path2Models BMID000000140655, a genome-scale metabolic model of Synechococcus sp. (strain CC9311): 1 reaction and 1 gene.
The model assigns no subsystems; reactions are grouped by the KEGG pathway of their KEGG reaction, so a group may be only a fragment of its pathway. Arrows are two-way because the pipeline did not curate directions.

- Dimethylallyl diphosphate + polynucleotide ⇌ diphosphate(3-) + tRNA containing 6-isopentenyladenosine in the intracellular. delta2-isopentenyl-diphosphate:tRNA isopentenyltransferase (EC 2.5.1.75, 2.5.1.8), encoded by sync_0091.

Subsystem: Zeatin biosynthesis